A KEGG organism pathway
Organism: Ligilactobacillus salivarius CECT 5713 (Prokaryotes > Bacteria > Bacilli > Ligilactobacillus)
Genes are placed on KEGG's reference pathway by orthology. The organism may not use every step.

[Reaction sequence 1]
(1) L-Aspartate <=> 4-Phospho-L-aspartate. ATP + L-Aspartate <=> ADP + 4-Phospho-L-aspartate (R00480, EC 2.7.2.4). Catalysed by aspartate kinase: lysC (HN6_00872).
(2) 4-Phospho-L-aspartate <=> L-Aspartate 4-semialdehyde. L-Aspartate 4-semialdehyde + Orthophosphate + NADP+ <=> 4-Phospho-L-aspartate + NADPH + H+ (R02291, EC 1.2.1.11). Catalysed by aspartate-semialdehyde dehydrogenase: asd (HN6_00260).
(3) L-Aspartate 4-semialdehyde <=> L-Homoserine. L-Homoserine + NAD+ <=> L-Aspartate 4-semialdehyde + NADH + H+ (R01773, EC 1.1.1.3). Catalysed by homoserine dehydrogenase: thrA (HN6_01266). Alternatively: L-Homoserine + NADP+ <=> L-Aspartate 4-semialdehyde + NADPH + H+ (R01775, EC 1.1.1.3). Catalysed by homoserine dehydrogenase: thrA.
(4) L-Homoserine <=> O-Phospho-L-homoserine. ATP + L-Homoserine <=> ADP + O-Phospho-L-homoserine (R01771, EC 2.7.1.39). Catalysed by homoserine kinase: thrB (HN6_01265).
(5) O-Phospho-L-homoserine <=> L-Threonine. O-Phospho-L-homoserine + H2O <=> L-Threonine + Orthophosphate (R01466, EC 4.2.3.1). Catalysed by threonine synthase: thrC (HN6_01268).

[Reaction sequence 2]
(1) D-Glucose 1-phosphate <=> dTDP-glucose. dTTP + D-Glucose 1-phosphate <=> Diphosphate + dTDP-glucose (R02328, EC 2.7.7.24). Catalysed by glucose-1-phosphate thymidylyltransferase: rfbA (HN6_01321).
(2) dTDP-glucose <=> dTDP-4-oxo-6-deoxy-D-glucose. dTDP-glucose <=> dTDP-4-oxo-6-deoxy-D-glucose + H2O (R06513, EC 4.2.1.46). Catalysed by dTDP-glucose 4,6-dehydratase: rfbB (HN6_01319).
(3) dTDP-4-oxo-6-deoxy-D-glucose <=> dTDP-4-dehydro-beta-L-rhamnose (R06514, EC 5.1.3.13). Catalysed by dTDP-4-dehydrorhamnose 3,5-epimerase: rfbC (HN6_01320).
(4) dTDP-4-dehydro-beta-L-rhamnose <=> dTDP-L-rhamnose. dTDP-L-rhamnose + NADP+ <=> dTDP-4-dehydro-beta-L-rhamnose + NADPH + H+ (R02777, EC 1.1.1.133). Catalysed by dTDP-4-dehydrorhamnose reductase: rfbD (HN6_01318).

[Reaction sequence 3]
(1) Dimethylallyl diphosphate + Isopentenyl diphosphate <=> Geranyl diphosphate. Dimethylallyl diphosphate + Isopentenyl diphosphate <=> Diphosphate + Geranyl diphosphate (R01658, EC 2.5.1.1). Catalysed by geranylgeranyl diphosphate synthase, type II: ispA (HN6_00487).
(2) Geranyl diphosphate + Isopentenyl diphosphate <=> trans,trans-Farnesyl diphosphate. Geranyl diphosphate + Isopentenyl diphosphate <=> Diphosphate + trans,trans-Farnesyl diphosphate (R02003, EC 2.5.1.10). Catalysed by geranylgeranyl diphosphate synthase, type II: ispA.
(3) trans,trans-Farnesyl diphosphate + Isopentenyl diphosphate <=> Geranylgeranyl diphosphate. trans,trans-Farnesyl diphosphate + Isopentenyl diphosphate <=> Diphosphate + Geranylgeranyl diphosphate (R02061, EC 2.5.1.29). Catalysed by geranylgeranyl diphosphate synthase, type II: ispA.

[Reaction sequence 4]
(1) L-Serine <=> O-Acetyl-L-serine. L-Serine + Acetyl-CoA <=> O-Acetyl-L-serine + CoA (R00586, EC 2.3.1.30). Catalysed by serine O-acetyltransferase: metA (HN6_01435).
(2) O-Acetyl-L-serine + Hydrogen sulfide <=> L-Cysteine. O-Acetyl-L-serine + Hydrogen sulfide <=> L-Cysteine + Acetate (R00897, EC 2.5.1.47). Catalysed by cysteine synthase: cysK (HN6_00022), cysK (HN6_01436).

[Reaction sequence 5 (genes listed for only part of it)]
(1) L-Aspartate <=> 4-Phospho-L-aspartate. Reaction R00480 (lysC), as in step 1 of reaction sequence 1.
(2) 4-Phospho-L-aspartate <=> L-Aspartate 4-semialdehyde. Reaction R02291 (asd), as in step 2 of reaction sequence 1.
(3) L-Aspartate 4-semialdehyde <=> (2S,4S)-4-Hydroxy-2,3,4,5-tetrahydrodipicolinate. L-Aspartate 4-semialdehyde + Pyruvate <=> (2S,4S)-4-Hydroxy-2,3,4,5-tetrahydrodipicolinate + H2O (R10147, EC 4.3.3.7). Catalysed by 4-hydroxy-tetrahydrodipicolinate synthase: dapA (HN6_00563).
(4) (2S,4S)-4-Hydroxy-2,3,4,5-tetrahydrodipicolinate <=> 2,3,4,5-Tetrahydrodipicolinate. 2,3,4,5-Tetrahydrodipicolinate + NAD+ + H2O <=> (2S,4S)-4-Hydroxy-2,3,4,5-tetrahydrodipicolinate + NADH + H+ (R04198, EC 1.17.1.8). Catalysed by 4-hydroxy-tetrahydrodipicolinate reductase: dapB (HN6_00619). Alternatively: 2,3,4,5-Tetrahydrodipicolinate + NADP+ + H2O <=> (2S,4S)-4-Hydroxy-2,3,4,5-tetrahydrodipicolinate + NADPH + H+ (R04199, EC 1.17.1.8). Catalysed by 4-hydroxy-tetrahydrodipicolinate reductase: dapB.
(5) 2,3,4,5-Tetrahydrodipicolinate <=> LL-2,6-Diaminoheptanedioate. Reaction R07613. No gene is listed for this step.
(6) LL-2,6-Diaminoheptanedioate <=> meso-2,6-Diaminoheptanedioate (R02735, EC 5.1.1.7). Catalysed by diaminopimelate epimerase: dapF (HN6_00710).
(7) meso-2,6-Diaminoheptanedioate <=> L-Lysine. meso-2,6-Diaminoheptanedioate <=> L-Lysine + CO2 (R00451, EC 4.1.1.20). Catalysed by diaminopimelate decarboxylase: lysA (HN6_00829).

[Reaction sequence 6 (genes listed for only part of it)]
(1) Acetyl-CoA <=> Acetoacetyl-CoA. Reaction R00238. No gene is listed for this step.
(2) Acetoacetyl-CoA + Acetyl-CoA <=> (S)-3-Hydroxy-3-methylglutaryl-CoA. (S)-3-Hydroxy-3-methylglutaryl-CoA + CoA <=> Acetyl-CoA + H2O + Acetoacetyl-CoA (R01978, EC 2.3.3.10). Catalysed by hydroxymethylglutaryl-CoA synthase: HN6_00481.
(3) (S)-3-Hydroxy-3-methylglutaryl-CoA <=> (R)-Mevalonate. Reaction R02082. No gene is listed for this step.
(4) (R)-Mevalonate <=> (R)-5-Phosphomevalonate. ATP + (R)-Mevalonate <=> ADP + (R)-5-Phosphomevalonate (R02245, EC 2.7.1.36). Catalysed by mevalonate kinase: eRG (HN6_00604).
(5) (R)-5-Phosphomevalonate <=> (R)-5-Diphosphomevalonate. ATP + (R)-5-Phosphomevalonate <=> ADP + (R)-5-Diphosphomevalonate (R03245, EC 2.7.4.2). Catalysed by phosphomevalonate kinase: HN6_00602.
(6) (R)-5-Diphosphomevalonate <=> Isopentenyl diphosphate. ATP + (R)-5-Diphosphomevalonate <=> ADP + Orthophosphate + Isopentenyl diphosphate + CO2 (R01121, EC 4.1.1.33). Catalysed by diphosphomevalonate decarboxylase: HN6_00603.
(7) Isopentenyl diphosphate <=> Dimethylallyl diphosphate (R01123, EC 5.3.3.2). Catalysed by isopentenyl-diphosphate Delta-isomerase: HN6_00601.

[Reaction sequence 7 (genes listed for only part of it)]
(1) Ammonia <=> L-Glutamine. ATP + L-Glutamate + Ammonia <=> ADP + Orthophosphate + L-Glutamine (R00253, EC 6.3.1.2). Catalysed by glutamine synthetase: glnA (HN6_00501).
(2) L-Glutamine <=> Carbamoyl phosphate. 2 ATP + L-Glutamine + HCO3- + H2O <=> 2 ADP + Orthophosphate + L-Glutamate + Carbamoyl phosphate (R00575, EC 6.3.5.5). Catalysed by carbamoyl-phosphate synthase large subunit: carB (HN6_00183), HN6_00686; carbamoyl-phosphate synthase small subunit: carA (HN6_00182), carA (HN6_00685).
(3) Carbamoyl phosphate <=> L-Citrulline. Reaction R01398. No gene is listed for this step.
(4) L-Citrulline <=> N-(L-Arginino)succinate. ATP + L-Citrulline + L-Aspartate <=> AMP + Diphosphate + N-(L-Arginino)succinate (R01954, EC 6.3.4.5). Catalysed by argininosuccinate synthase: argG (HN6_00254).
(5) N-(L-Arginino)succinate <=> L-Arginine. N-(L-Arginino)succinate <=> Fumarate + L-Arginine (R01086, EC 4.3.2.1). Catalysed by argininosuccinate lyase: argH (HN6_00253).
(6) L-Arginine <=> CO2 + Ammonia. Reaction R13308. No gene is listed for this step.

[Reaction sequence 8 (genes listed for only part of it)]
(1) D-Glucose 1-phosphate <=> ADP-glucose. ATP + D-Glucose 1-phosphate <=> Diphosphate + ADP-glucose (R00948, EC 2.7.7.27). Catalysed by glucose-1-phosphate adenylyltransferase: glgC (HN6_01074), glgC (HN6_01075).
(2) ADP-glucose <=> Amylose. ADP-glucose + Amylose <=> ADP + Amylose (R02421, EC 2.4.1.21). Catalysed by starch synthase: glgA (HN6_01073).
(3) Amylose <=> Starch (R02110, EC 2.4.1.18). Catalysed by 1,4-alpha-glucan branching enzyme: glgB (HN6_01076).
(4) Starch <=> Maltodextrin. Reaction R11261. No gene is listed for this step.
(5) Maltodextrin <=> 1-alpha-D-[(1->4)-alpha-D-Glucosyl](n-1)-alpha-D-glucopyranoside. Reaction R01824. No gene is listed for this step.
(6) 1-alpha-D-[(1->4)-alpha-D-Glucosyl](n-1)-alpha-D-glucopyranoside <=> alpha,alpha-Trehalose. Reaction R11256. No gene is listed for this step.

[Further reactions]
* (S)-3-Hydroxy-3-methylglutaryl-CoA <=> (R)-Mevalonate. (R)-Mevalonate + CoA + 2 NAD+ <=> (S)-3-Hydroxy-3-methylglutaryl-CoA + 2 NADH + 2 H+ (R02081, EC 1.1.1.88). Catalysed by hydroxymethylglutaryl-CoA reductase: HN6_00218.
* 2-Succinylbenzoate <=> 2-Succinylbenzoyl-CoA. ATP + 2-Succinylbenzoate + CoA <=> AMP + Diphosphate + 2-Succinylbenzoyl-CoA (R04030, EC 6.2.1.26). Catalysed by o-succinylbenzoate---CoA ligase: menE (HN6_00151).
* 2-Succinylbenzoyl-CoA <=> 1,4-Dihydroxy-2-naphthoyl-CoA. 2-Succinylbenzoyl-CoA <=> 1,4-Dihydroxy-2-naphthoyl-CoA + H2O (R07263, EC 4.1.3.36). Catalysed by naphthoate synthase: menB (HN6_00149).
* Pyruvate <=> (S)-2-Acetolactate. (S)-2-Acetolactate + CO2 <=> 2 Pyruvate (R00226, EC 2.2.1.6). Catalysed by acetolactate synthase I/II/III large subunit: HN6_00160.
* 3-Methyl-2-oxobutanoic acid <=> L-Valine. L-Valine + 2-Oxoglutarate <=> 3-Methyl-2-oxobutanoic acid + L-Glutamate (R01214, EC 2.6.1.42). Catalysed by branched-chain amino acid aminotransferase: ilvE (HN6_00051).
* 2-Oxobutanoate <=> (S)-2-Aceto-2-hydroxybutanoate. Pyruvate + 2-Oxobutanoate <=> (S)-2-Aceto-2-hydroxybutanoate + CO2 (R08648, EC 2.2.1.6). Catalysed by acetolactate synthase I/II/III large subunit: HN6_00160.
* (S)-3-Methyl-2-oxopentanoic acid <=> L-Isoleucine. L-Isoleucine + 2-Oxoglutarate <=> (S)-3-Methyl-2-oxopentanoic acid + L-Glutamate (R02199, EC 2.6.1.42). Catalysed by branched-chain amino acid aminotransferase: ilvE.
* 2-Phosphoglycolate <=> Glycolate. 2-Phosphoglycolate + H2O <=> Glycolate + Orthophosphate (R01334, EC 3.1.3.18). Catalysed by phosphoglycolate phosphatase: HN6_01249.
* Glycine <=> L-Serine. 5,10-Methylenetetrahydrofolate + Glycine + H2O <=> Tetrahydrofolate + L-Serine (R00945, EC 2.1.2.1). Catalysed by glycine hydroxymethyltransferase: glyA (HN6_00726).
* Hydroxypyruvate <=> D-Glycerate. D-Glycerate + NAD+ <=> Hydroxypyruvate + NADH + H+ (R01388, EC 1.1.1.29). Catalysed by glycerate dehydrogenase: serA (HN6_00908).
* Glycine <=> Ammonia. Glycine + Tetrahydrofolate + NAD+ <=> 5,10-Methylenetetrahydrofolate + Ammonia + CO2 + NADH + H+ (R01221, EC 1.4.1.27). Catalysed by dihydrolipoyl dehydrogenase: lpd (HN6_00133).
* 5-Amino-6-(5'-phospho-D-ribitylamino)uracil <=> 5-Amino-6-(1-D-ribitylamino)uracil. 5-Amino-6-(5'-phospho-D-ribitylamino)uracil + H2O <=> 5-Amino-6-(1-D-ribitylamino)uracil + Orthophosphate (R07280, EC 3.1.3.104). Catalysed by 5-amino-6-(5-phospho-D-ribitylamino)uracil phosphatase: HN6_00827.
* Riboflavin <=> FMN. ATP + Riboflavin <=> ADP + FMN (R00549, EC 2.7.1.26). Catalysed by riboflavin kinase / FMN adenylyltransferase: ribF (HN6_00512).
* FMN <=> FAD. ATP + FMN <=> Diphosphate + FAD (R00161, EC 2.7.7.2). Catalysed by riboflavin kinase / FMN adenylyltransferase: ribF.
* 1,4-Dihydroxy-2-naphthoate + all-trans-Polyprenyl diphosphate <=> Demethylmenaquinol. all-trans-Polyprenyl diphosphate + 1,4-Dihydroxy-2-naphthoate <=> Demethylmenaquinol + Diphosphate + CO2 (R10757, EC 2.5.1.74). Catalysed by 1,4-dihydroxy-2-naphthoate polyprenyltransferase: menA (HN6_00848).
* D-Fructose 6-phosphate <=> D-Mannose 6-phosphate. D-Mannose 6-phosphate <=> D-Fructose 6-phosphate (R00772, EC 5.3.1.8). Catalysed by mannose-6-phosphate isomerase: manA (HN6_01356).
* D-Glyceraldehyde 3-phosphate + Pyruvate <=> 1-Deoxy-D-xylulose 5-phosphate. Pyruvate + D-Glyceraldehyde 3-phosphate <=> 1-Deoxy-D-xylulose 5-phosphate + CO2 (R05636, EC 2.2.1.7). Catalysed by 1-deoxy-D-xylulose-5-phosphate synthase: dxs (HN6_00201).
* 4-(Cytidine 5'-diphospho)-2-C-methyl-D-erythritol <=> 2-Phospho-4-(cytidine 5'-diphospho)-2-C-methyl-D-erythritol. 4-(Cytidine 5'-diphospho)-2-C-methyl-D-erythritol + ATP <=> 2-Phospho-4-(cytidine 5'-diphospho)-2-C-methyl-D-erythritol + ADP (R05634, EC 2.7.1.148). Catalysed by 4-diphosphocytidyl-2-C-methyl-D-erythritol kinase: ispE (HN6_00227).
* L-Methionine <=> S-Adenosyl-L-methionine. Orthophosphate + Diphosphate + S-Adenosyl-L-methionine <=> ATP + L-Methionine + H2O (R00177, EC 2.5.1.6). Catalysed by S-adenosylmethionine synthetase: metK (HN6_00411).
* 3-Dehydroquinate <=> 3-Dehydroshikimate. 3-Dehydroquinate <=> 3-Dehydroshikimate + H2O (R03084, EC 4.2.1.10). Catalysed by 3-dehydroquinate dehydratase I: aroD (HN6_01572).
* 2-Dehydropantoate <=> (R)-Pantoate. (R)-Pantoate + NADP+ <=> 2-Dehydropantoate + NADPH + H+ (R02472, EC 1.1.1.169). Catalysed by 2-dehydropantoate 2-reductase: apbA (HN6_01150).
* L-Glutamate + L-Cysteine => gamma-L-Glutamyl-L-cysteine. ATP + L-Glutamate + L-Cysteine <=> ADP + Orthophosphate + gamma-L-Glutamyl-L-cysteine (R00894, EC 6.3.2.2). Catalysed by glutamate---cysteine ligase: gshA (HN6_00047).
* trans,trans-Farnesyl diphosphate <=> di-trans,poly-cis-Undecaprenyl diphosphate. trans,trans-Farnesyl diphosphate + 8 Isopentenyl diphosphate <=> di-trans,poly-cis-Undecaprenyl diphosphate + 8 Diphosphate (R06447, EC 2.5.1.31). Catalysed by undecaprenyl diphosphate synthase: uppS (HN6_00504).
* Acyl-carrier protein + Malonyl-CoA <=> Malonyl-[acyl-carrier protein]. Malonyl-CoA + Acyl-carrier protein <=> CoA + Malonyl-[acyl-carrier protein] (R01626, EC 2.3.1.39). Catalysed by [acyl-carrier-protein] S-malonyltransferase: fabD (HN6_00422).
* Acetyl-CoA <=> Malonyl-CoA. ATP + Acetyl-CoA + HCO3- <=> ADP + Orthophosphate + Malonyl-CoA (R00742, EC 6.4.1.2). Catalysed by acetyl-CoA carboxylase, biotin carboxylase subunit: accC (HN6_00425); acetyl-CoA carboxylase carboxyl transferase subunit alpha: accA (HN6_00427); acetyl-CoA carboxylase carboxyl transferase subunit beta: accD (HN6_00426).
* Malonyl-CoA <=> Dodecanoyl-[acyl-carrier protein]. Malonyl-CoA + Acetyl-CoA <=> Dodecanoyl-[acyl-carrier protein] (R11671). Catalysed by 3-oxoacyl-[acyl-carrier protein] reductase: fabG (HN6_00423), fabG (HN6_00935), HN6_01224; enoyl-[acyl-carrier protein] reductase I: fabI (HN6_00428); [acyl-carrier-protein] S-malonyltransferase: fabD.
* Oxaloacetate <=> Phosphoenolpyruvate. ATP + Oxaloacetate <=> ADP + Phosphoenolpyruvate + CO2 (R00341, EC 4.1.1.49). Catalysed by phosphoenolpyruvate carboxykinase (ATP): pckA (HN6_00349).
* Phosphoenolpyruvate + Glycerone <=> Pyruvate + Glycerone phosphate (R01012, EC 2.7.1.121). Catalysed by phosphoenolpyruvate---glycerone phosphotransferase subunit DhaK: dAK (HN6_01371).
* Pyruvate <=> Phosphoenolpyruvate. ATP + Pyruvate <=> ADP + Phosphoenolpyruvate (R00200, EC 2.7.1.40). Catalysed by pyruvate kinase: pykF (HN6_00718).
* Pyruvate <=> Acetyl-CoA. Pyruvate + CoA + NAD+ <=> Acetyl-CoA + CO2 + NADH + H+ (R00209, EC 1.2.1.104). Catalysed by pyruvate dehydrogenase E1 component subunit alpha: acoA (HN6_00130); pyruvate dehydrogenase E1 component subunit beta: acoB (HN6_00131); dihydrolipoyl dehydrogenase: lpd; pyruvate dehydrogenase E2 component (dihydrolipoyllysine-residue acetyltransferase): aceF (HN6_00132).
* Dimethylallyl diphosphate <=> tRNA containing 6-isopentenyladenosine. Dimethylallyl diphosphate + tRNA adenine <=> Diphosphate + tRNA containing 6-isopentenyladenosine (R01122, EC 2.5.1.75). Catalysed by tRNA dimethylallyltransferase: miaA (HN6_00499).
* Menaquinone <=> Menaquinol. Menaquinone + H+ + NADH <=> Menaquinol + NAD+ (R02964, EC 1.6.5.2). Catalysed by NAD(P)H dehydrogenase (quinone): HN6_00799.
* Phylloquinol <=> Phylloquinone. Phylloquinone + NADH + H+ <=> Phylloquinol + NAD+ (R03816, EC 1.6.5.2). Catalysed by NAD(P)H dehydrogenase (quinone): HN6_00799.
* (S)-2-Acetolactate <=> (R)-Acetoin. (S)-2-Acetolactate <=> (R)-Acetoin + CO2 (R02948, EC 4.1.1.5). Catalysed by acetolactate decarboxylase: alsD (HN6_00161).
* 2-Oxoglutarate <=> Succinyl-CoA. 2-Oxoglutarate + CoA + NAD+ <=> Succinyl-CoA + CO2 + NADH + H+ (R08549, EC 1.2.1.105). Catalysed by dihydrolipoyl dehydrogenase: lpd.
* L-Glutamate <=> L-Glutamyl 5-phosphate. ATP + L-Glutamate <=> ADP + L-Glutamyl 5-phosphate (R00239, EC 2.7.2.11). Catalysed by glutamate 5-kinase: proB (HN6_01355).
* 3-Phospho-D-glycerate <=> 3-Phospho-D-glyceroyl phosphate. ATP + 3-Phospho-D-glycerate <=> ADP + 3-Phospho-D-glyceroyl phosphate (R01512, EC 2.7.2.3). Catalysed by phosphoglycerate kinase: pgk (HN6_00965).
* 3-Phospho-D-glycerate <=> 3-Phosphonooxypyruvate. 3-Phospho-D-glycerate + NAD+ <=> 3-Phosphonooxypyruvate + NADH + H+ (R01513, EC 1.1.1.95). Catalysed by D-3-phosphoglycerate dehydrogenase / 2-oxoglutarate reductase: serA (HN6_00083).
* L-Serine <=> Pyruvate. L-Serine <=> Pyruvate + Ammonia (R00220, EC 4.3.1.17). Catalysed by L-serine dehydratase: sdaA (HN6_01658), sdaB (HN6_01659).
* O-Phospho-L-serine <=> 3-Phosphonooxypyruvate. O-Phospho-L-serine + 2-Oxoglutarate <=> 3-Phosphonooxypyruvate + L-Glutamate (R04173, EC 2.6.1.52). Catalysed by phosphoserine aminotransferase: serC (HN6_00082).
* L-Cystathionine <=> L-Homocysteine. L-Cystathionine + H2O <=> L-Homocysteine + Ammonia + Pyruvate (R01286, EC 4.4.1.13). Catalysed by cysteine-S-conjugate beta-lyase: metC (HN6_00023); cysteine-S-conjugate beta-lyase: HN6_00194, HN6_01246.
* 2-Oxo-5-methylthiopentanoic acid <=> Homomethionine. 2-Oxo-5-methylthiopentanoic acid + L-Amino acid <=> Homomethionine + 2-Oxo acid (R08622, EC 2.6.1.-). Catalysed by branched-chain amino acid aminotransferase: ilvE.
* L-Homocysteine <=> L-Methionine. S-Methyl-L-methionine + L-Homocysteine <=> 2 L-Methionine (R11063, EC 2.1.1.10). Catalysed by homocysteine S-methyltransferase: HN6_01415.
* D-Glycerate <=> 2-Phospho-D-glycerate. D-Glycerate + ATP <=> 2-Phospho-D-glycerate + ADP (R08572, EC 2.7.1.165). Catalysed by glycerate 2-kinase: HN6_01427.
* 2-Phospho-D-glycerate <=> Phosphoenolpyruvate. 2-Phospho-D-glycerate <=> Phosphoenolpyruvate + H2O (R00658, EC 4.2.1.11). Catalysed by enolase 1/2/3: eno (HN6_00963).
* 2-Phospho-D-glycerate <=> 3-Phospho-D-glycerate (R01518, EC 5.4.2.11). Catalysed by 2,3-bisphosphoglycerate-dependent phosphoglycerate mutase: gpmA (HN6_01031), gpmA (HN6_01245).
* Ammonia <=> L-Glutamine. L-Glutamine + H2O <=> L-Glutamate + Ammonia (R00256, EC 6.3.5.5). Catalysed by carbamoyl-phosphate synthase large subunit: carB, HN6_00686; carbamoyl-phosphate synthase small subunit: carA.
* L-Proline <=> (S)-1-Pyrroline-5-carboxylate. L-Proline + NAD+ <=> (S)-1-Pyrroline-5-carboxylate + NADH + H+ (R01248, EC 1.5.1.2). Catalysed by pyrroline-5-carboxylate reductase: proC (HN6_01041).
* L-Proline <=> (S)-1-Pyrroline-5-carboxylate. L-Proline + NADP+ <=> (S)-1-Pyrroline-5-carboxylate + NADPH + H+ (R01251, EC 1.5.1.2). Catalysed by pyrroline-5-carboxylate reductase: proC.
* ATP + Glycerol <=> ADP + sn-Glycerol 3-phosphate (R00847, EC 2.7.1.30). Catalysed by glycerol kinase: glpK (HN6_00092).
* Phosphatidate <=> CDP-diacylglycerol. CTP + Phosphatidate <=> Diphosphate + CDP-diacylglycerol (R01799, EC 2.7.7.41). Catalysed by phosphatidate cytidylyltransferase: cdsA (HN6_00505).
* Phosphatidate <=> 1-Acyl-sn-glycerol 3-phosphate. Phosphatidate + CoA <=> 1-Acyl-sn-glycerol 3-phosphate + Acyl-CoA (R02241, EC 2.3.1.51). Catalysed by 1-acyl-sn-glycerol-3-phosphate acyltransferase: plsC (HN6_00466).
* 1,2-Diacyl-sn-glycerol <=> Phosphatidate. ATP + 1,2-Diacyl-sn-glycerol <=> ADP + Phosphatidate (R02240, EC 2.7.1.107). Catalysed by diacylglycerol kinase (ATP): HN6_01120.
* L-Glutamate 5-semialdehyde <=> L-Glutamyl 5-phosphate. L-Glutamate 5-semialdehyde + Orthophosphate + NADP+ <=> L-Glutamyl 5-phosphate + NADPH + H+ (R03313, EC 1.2.1.41). Catalysed by glutamate-5-semialdehyde dehydrogenase: proA (HN6_01354).
* L-Ornithine <=> Putrescine. L-Ornithine <=> Putrescine + CO2 (R00670, EC 4.1.1.17). Catalysed by ornithine decarboxylase: HN6_00118.
* sn-Glycerol 3-phosphate <=> Glycerone phosphate. sn-Glycerol 3-phosphate + NAD+ <=> Glycerone phosphate + NADH + H+ (R00842, EC 1.1.1.94). Catalysed by glycerol-3-phosphate dehydrogenase (NAD(P)+): gpsA (HN6_00307).
* sn-Glycerol 3-phosphate <=> Glycerone phosphate. sn-Glycerol 3-phosphate + NADP+ <=> Glycerone phosphate + NADPH + H+ (R00844, EC 1.1.1.94). Catalysed by glycerol-3-phosphate dehydrogenase (NAD(P)+): gpsA.
* sn-Glycerol 3-phosphate <=> Glycerone phosphate. sn-Glycerol 3-phosphate + Oxygen <=> Glycerone phosphate + Hydrogen peroxide (R00846, EC 1.1.3.21). Catalysed by alpha-glycerophosphate oxidase: glpO (HN6_00093).
* sn-Glycerol 3-phosphate <=> 1-Acyl-sn-glycerol 3-phosphate. Acyl phosphate + sn-Glycerol 3-phosphate <=> 1-Acyl-sn-glycerol 3-phosphate + Orthophosphate (R12241, EC 2.3.1.275). Catalysed by acyl phosphate:glycerol-3-phosphate acyltransferase: HN6_00719.
* D-Ribulose 5-phosphate <=> D-Xylulose 5-phosphate (R01529, EC 5.1.3.1). Catalysed by ribulose-phosphate 3-epimerase: rpe (HN6_01581), rpe (HN6_01671).
* D-Fructose 6-phosphate <=> D-Fructose 1,6-bisphosphate. ATP + D-Fructose 6-phosphate <=> ADP + D-Fructose 1,6-bisphosphate (R00756, EC 2.7.1.11). Catalysed by 6-phosphofructokinase 1: pfkA (HN6_00717).
* D-Fructose 1,6-bisphosphate <=> Glycerone phosphate + D-Glyceraldehyde 3-phosphate (R01068, EC 4.1.2.13). Catalysed by fructose-bisphosphate aldolase, class II: fba (HN6_00360).
* D-Glyceraldehyde 3-phosphate <=> Glycerone phosphate (R01015, EC 5.3.1.1). Catalysed by triosephosphate isomerase (TIM): tpiA (HN6_00964).
* D-Glyceraldehyde 3-phosphate <=> 3-Phospho-D-glyceroyl phosphate. D-Glyceraldehyde 3-phosphate + Orthophosphate + NAD+ <=> 3-Phospho-D-glyceroyl phosphate + NADH + H+ (R01061, EC 1.2.1.12). Catalysed by glyceraldehyde 3-phosphate dehydrogenase (phosphorylating): gapA (HN6_00966).
* D-Glyceraldehyde 3-phosphate + D-Fructose 6-phosphate <=> D-Erythrose 4-phosphate + D-Xylulose 5-phosphate. D-Fructose 6-phosphate + D-Glyceraldehyde 3-phosphate <=> D-Erythrose 4-phosphate + D-Xylulose 5-phosphate (R01067, EC 2.2.1.1). Catalysed by transketolase: tktA (HN6_01669).
* D-Glyceraldehyde 3-phosphate + Sedoheptulose 7-phosphate <=> D-Xylulose 5-phosphate + D-Ribose 5-phosphate. Sedoheptulose 7-phosphate + D-Glyceraldehyde 3-phosphate <=> D-Ribose 5-phosphate + D-Xylulose 5-phosphate (R01641, EC 2.2.1.1). Catalysed by transketolase: tktA.
* D-Ribose 5-phosphate <=> 5-Phospho-alpha-D-ribose 1-diphosphate. ATP + D-Ribose 5-phosphate <=> AMP + 5-Phospho-alpha-D-ribose 1-diphosphate (R01049, EC 2.7.6.1). Catalysed by ribose-phosphate pyrophosphokinase: prsA (HN6_00264), prsA (HN6_01353).
* D-Ribose 5-phosphate <=> D-Ribulose 5-phosphate (R01056, EC 5.3.1.6). Catalysed by ribose 5-phosphate isomerase A: rpiA (HN6_01197), rpiA (HN6_01580).
* D-Glyceraldehyde 3-phosphate + Sedoheptulose 7-phosphate <=> D-Erythrose 4-phosphate + D-Fructose 6-phosphate. Sedoheptulose 7-phosphate + D-Glyceraldehyde 3-phosphate <=> D-Erythrose 4-phosphate + D-Fructose 6-phosphate (R08575, EC 2.2.1.2). Catalysed by transaldolase: mipB (HN6_01670).
* D-Fructose 6-phosphate <=> D-Fructose 1,6-bisphosphate. D-Fructose 1,6-bisphosphate + H2O <=> D-Fructose 6-phosphate + Orthophosphate (R00762, EC 3.1.3.11). Catalysed by fructose-1,6-bisphosphatase III: HN6_01646.
* 2-Oxoadipate <=> Glutaryl-CoA. 2-Oxoadipate + CoA + NAD+ <=> Glutaryl-CoA + CO2 + NADH + H+ (R01933, EC 1.2.1.-). Catalysed by dihydrolipoyl dehydrogenase: lpd.
* 2,3,4,5-Tetrahydrodipicolinate <=> N-Acetyl-L-2-amino-6-oxopimelate. 2,3,4,5-Tetrahydrodipicolinate + Acetyl-CoA + H2O <=> N-Acetyl-L-2-amino-6-oxopimelate + CoA (R04364, EC 2.3.1.89). Catalysed by tetrahydrodipicolinate N-acetyltransferase: HN6_00434.
* (S)-Malate <=> Fumarate. (S)-Malate <=> Fumarate + H2O (R01082, EC 4.2.1.2). Catalysed by fumarate hydratase, class II: fumC (HN6_01108).
* D-Glucose 1-phosphate <=> alpha-D-Glucose 6-phosphate (R00959, EC 5.4.2.2). Catalysed by phosphoglucomutase: glmM (HN6_00978).
* alpha-D-Glucose 6-phosphate <=> beta-D-Glucose 6-phosphate (R02739, EC 5.3.1.9). Catalysed by glucose-6-phosphate isomerase: pgi (HN6_00431).
* beta-D-Glucose 6-phosphate <=> D-Glucono-1,5-lactone 6-phosphate. beta-D-Glucose 6-phosphate + NADP+ <=> D-Glucono-1,5-lactone 6-phosphate + NADPH + H+ (R02736, EC 1.1.1.363, 1.1.1.49). Catalysed by glucose-6-phosphate 1-dehydrogenase: zwf (HN6_00429).
* D-Glucono-1,5-lactone 6-phosphate <=> 6-Phospho-D-gluconate. D-Glucono-1,5-lactone 6-phosphate + H2O <=> 6-Phospho-D-gluconate (R02035, EC 3.1.1.31). Catalysed by 6-phosphogluconolactonase: HN6_00945.
* 6-Phospho-D-gluconate <=> D-Ribulose 5-phosphate. 6-Phospho-D-gluconate + NADP+ <=> D-Ribulose 5-phosphate + CO2 + NADPH + H+ (R01528, EC 1.1.1.44). Catalysed by 6-phosphogluconate dehydrogenase: gnd (HN6_00569).
* 6-Phospho-D-gluconate <=> D-Ribulose 5-phosphate. 6-Phospho-D-gluconate + NAD+ <=> D-Ribulose 5-phosphate + CO2 + NADH + H+ (R10221, EC 1.1.1.343). Catalysed by 6-phosphogluconate dehydrogenase: gnd.
* beta-D-Glucose 6-phosphate <=> D-Glucono-1,5-lactone 6-phosphate. beta-D-Glucose 6-phosphate + NAD+ <=> D-Glucono-1,5-lactone 6-phosphate + NADH + H+ (R10907, EC 1.1.1.363). Catalysed by glucose-6-phosphate 1-dehydrogenase: zwf.
* alpha-D-Glucose 6-phosphate <=> beta-D-Fructose 6-phosphate (R02740, EC 5.3.1.9). Catalysed by glucose-6-phosphate isomerase: pgi.
* alpha-D-Glucose 6-phosphate <=> D-Fructose 6-phosphate (R13199, EC 5.3.1.9). Catalysed by glucose-6-phosphate isomerase: pgi.
* D-Glucose 1-phosphate <=> D-Glucose 6-phosphate (R08639, EC 5.4.2.2). Catalysed by phosphoglucomutase: glmM.
* D-Glucose 6-phosphate <=> D-Glucose. ATP + D-Glucose <=> ADP + D-Glucose 6-phosphate (R00299, EC 2.7.1.2). Catalysed by glucokinase: HN6_00498.
* D-Glucose 6-phosphate <=> D-Fructose 6-phosphate (R00771, EC 5.3.1.9). Catalysed by glucose-6-phosphate isomerase: pgi.
* 1D-myo-Inositol 3-phosphate <=> myo-Inositol. 1D-myo-Inositol 3-phosphate + H2O <=> myo-Inositol + Orthophosphate (R01187, EC 3.1.3.25). Catalysed by myo-inositol-1(or 4)-monophosphatase: HN6_00574.
* Starch <=> D-Glucose 1-phosphate. Starch + Orthophosphate <=> Amylose + D-Glucose 1-phosphate (R02111, EC 2.4.1.1). Catalysed by glycogen phosphorylase: glgP (HN6_01072).
* Starch <=> Maltose + Dextrin. Starch <=> Dextrin + Maltose (R02112, EC 3.2.1.133). Catalysed by cyclomaltodextrinase / maltogenic alpha-amylase / neopullulanase: amyB (HN6_00060), HN6_01077.
* Maltodextrin <=> Maltose. Maltodextrin + H2O <=> Maltose (R11262, EC 3.2.1.133). Catalysed by cyclomaltodextrinase / maltogenic alpha-amylase / neopullulanase: amyB, HN6_01077.
* Aminofructose 6-phosphate <=> Iminoerythrose 4-phosphate. Aminofructose 6-phosphate + D-Ribose 5-phosphate <=> Iminoerythrose 4-phosphate + Sedoheptulose 7-phosphate (R06590, EC 2.2.1.1). Catalysed by transketolase: tktA.
* AMP <=> ADP. ATP + AMP <=> 2 ADP (R00127, EC 2.7.4.3). Catalysed by adenylate kinase: HN6_01185.
* IMP <=> 1-(5'-Phosphoribosyl)-5-formamido-4-imidazolecarboxamide. IMP + H2O <=> 1-(5'-Phosphoribosyl)-5-formamido-4-imidazolecarboxamide (R01127, EC 3.5.4.10). Catalysed by phosphoribosylaminoimidazolecarboxamide formyltransferase / IMP cyclohydrolase: purH (HN6_00589).
* IMP <=> Xanthosine 5'-phosphate. IMP + NAD+ + H2O <=> Xanthosine 5'-phosphate + NADH + H+ (R01130, EC 1.1.1.205). Catalysed by IMP dehydrogenase: guaB (HN6_01208).
* Xanthosine 5'-phosphate <=> Xanthine. Xanthosine 5'-phosphate + Diphosphate <=> Xanthine + 5-Phospho-alpha-D-ribose 1-diphosphate (R02142, EC 2.4.2.22, 2.4.2.8). Catalysed by hypoxanthine phosphoribosyltransferase: hpt (HN6_01140); xanthine phosphoribosyltransferase: xpt (HN6_01090).
* L-Asparagine <=> L-Aspartate. ATP + L-Aspartate + Ammonia <=> AMP + Diphosphate + L-Asparagine (R00483, EC 6.3.1.1). Catalysed by aspartate--ammonia ligase: asnA (HN6_00854).
* L-Asparagine <=> L-Aspartate. L-Asparagine + H2O <=> L-Aspartate + Ammonia (R00485, EC 3.5.1.1). Catalysed by L-asparaginase: ansB (HN6_01007).
* L-Asparagine <=> L-Aspartate. ATP + L-Aspartate + L-Glutamine + H2O <=> AMP + Diphosphate + L-Asparagine + L-Glutamate (R00578, EC 6.3.5.4). Catalysed by asparagine synthase (glutamine-hydrolysing): asnB (HN6_00010).
* (S)-Lactate <=> Pyruvate. (S)-Lactate + NAD+ <=> Pyruvate + NADH + H+ (R00703, EC 1.1.1.27). Catalysed by L-lactate dehydrogenase: HN6_00573, ldh (HN6_01147), HN6_01344.
* Ethanol <=> Acetaldehyde. Ethanol + NAD+ <=> Acetaldehyde + NADH + H+ (R00754, EC 1.1.1.1). Catalysed by acetaldehyde dehydrogenase / alcohol dehydrogenase: HN6_01645.
* 5-Phosphoribosylamine <=> 5-Phospho-alpha-D-ribose 1-diphosphate. 5-Phosphoribosylamine + Diphosphate + L-Glutamate <=> L-Glutamine + 5-Phospho-alpha-D-ribose 1-diphosphate + H2O (R01072, EC 2.4.2.14). Catalysed by amidophosphoribosyltransferase: purF (HN6_00586).
* L-Leucine <=> 4-Methyl-2-oxopentanoate. L-Leucine + 2-Oxoglutarate <=> 4-Methyl-2-oxopentanoate + L-Glutamate (R01090, EC 2.6.1.42). Catalysed by branched-chain amino acid aminotransferase: ilvE.
* alpha-D-Glucose <=> beta-D-Glucose (R01602, EC 5.1.3.3). Catalysed by aldose 1-epimerase: galM (HN6_01064), galM (HN6_01250).
* beta-D-Glucose <=> beta-D-Glucose 6-phosphate. ATP + beta-D-Glucose <=> ADP + beta-D-Glucose 6-phosphate (R01600, EC 2.7.1.2). Catalysed by glucokinase: HN6_00498.
* alpha-D-Glucose <=> alpha-D-Glucose 6-phosphate. ATP + alpha-D-Glucose <=> ADP + alpha-D-Glucose 6-phosphate (R01786, EC 2.7.1.2). Catalysed by glucokinase: HN6_00498.
* N6-Acetyl-LL-2,6-diaminoheptanedioate <=> LL-2,6-Diaminoheptanedioate. N6-Acetyl-LL-2,6-diaminoheptanedioate + H2O <=> Acetate + LL-2,6-Diaminoheptanedioate (R02733, EC 3.5.1.47). Catalysed by N-acetyldiaminopimelate deacetylase: HN6_00435.
* 5-Phosphoribosylamine <=> 5'-Phosphoribosylglycinamide. ATP + 5-Phosphoribosylamine + Glycine <=> ADP + Orthophosphate + 5'-Phosphoribosylglycinamide (R04144, EC 6.3.4.13). Catalysed by phosphoribosylamine---glycine ligase: purD (HN6_00590).
* 5'-Phosphoribosylglycinamide <=> 5'-Phosphoribosyl-N-formylglycinamide. 10-Formyltetrahydrofolate + 5'-Phosphoribosylglycinamide <=> Tetrahydrofolate + 5'-Phosphoribosyl-N-formylglycinamide (R04325, EC 2.1.2.2). Catalysed by phosphoribosylglycinamide formyltransferase 1: purN (HN6_00588).
* 5'-Phosphoribosyl-N-formylglycinamide <=> 2-(Formamido)-N1-(5'-phosphoribosyl)acetamidine. ATP + 5'-Phosphoribosyl-N-formylglycinamide + L-Glutamine + H2O <=> ADP + Orthophosphate + 2-(Formamido)-N1-(5'-phosphoribosyl)acetamidine + L-Glutamate (R04463, EC 6.3.5.3). Catalysed by phosphoribosylformylglycinamidine synthase subunit PurL: purL (HN6_00585).
* 2-(Formamido)-N1-(5'-phosphoribosyl)acetamidine <=> Aminoimidazole ribotide. ATP + 2-(Formamido)-N1-(5'-phosphoribosyl)acetamidine <=> ADP + Orthophosphate + Aminoimidazole ribotide (R04208, EC 6.3.3.1). Catalysed by phosphoribosylformylglycinamidine cyclo-ligase: purM (HN6_00587).
* Aminoimidazole ribotide <=> 5-Carboxyamino-1-(5-phospho-D-ribosyl)imidazole. ATP + Aminoimidazole ribotide + HCO3- <=> ADP + Orthophosphate + 5-Carboxyamino-1-(5-phospho-D-ribosyl)imidazole (R07404, EC 6.3.4.18). Catalysed by 5-(carboxyamino)imidazole ribonucleotide synthase: purK (HN6_00472), purK (HN6_01126).
* 5-Carboxyamino-1-(5-phospho-D-ribosyl)imidazole <=> 1-(5-Phospho-D-ribosyl)-5-amino-4-imidazolecarboxylate (R07405, EC 5.4.99.18). Catalysed by 5-(carboxyamino)imidazole ribonucleotide mutase: purE (HN6_00471).
* 1-(5-Phospho-D-ribosyl)-5-amino-4-imidazolecarboxylate <=> 1-(5'-Phosphoribosyl)-5-amino-4-(N-succinocarboxamide)-imidazole. ATP + 1-(5-Phospho-D-ribosyl)-5-amino-4-imidazolecarboxylate + L-Aspartate <=> ADP + Orthophosphate + 1-(5'-Phosphoribosyl)-5-amino-4-(N-succinocarboxamide)-imidazole (R04591, EC 6.3.2.6). Catalysed by phosphoribosylaminoimidazole-succinocarboxamide synthase: purC (HN6_00584).
* 1-(5'-Phosphoribosyl)-5-amino-4-(N-succinocarboxamide)-imidazole <=> 1-(5'-Phosphoribosyl)-5-amino-4-imidazolecarboxamide. 1-(5'-Phosphoribosyl)-5-amino-4-(N-succinocarboxamide)-imidazole <=> Fumarate + 1-(5'-Phosphoribosyl)-5-amino-4-imidazolecarboxamide (R04559, EC 4.3.2.2). Catalysed by adenylosuccinate lyase: purB (HN6_00473).
* 1-(5'-Phosphoribosyl)-5-amino-4-imidazolecarboxamide <=> 1-(5'-Phosphoribosyl)-5-formamido-4-imidazolecarboxamide. 10-Formyltetrahydrofolate + 1-(5'-Phosphoribosyl)-5-amino-4-imidazolecarboxamide <=> Tetrahydrofolate + 1-(5'-Phosphoribosyl)-5-formamido-4-imidazolecarboxamide (R04560, EC 2.1.2.3). Catalysed by phosphoribosylaminoimidazolecarboxamide formyltransferase / IMP cyclohydrolase: purH.
* N6-Acetyl-LL-2,6-diaminoheptanedioate <=> N-Acetyl-L-2-amino-6-oxopimelate. N6-Acetyl-LL-2,6-diaminoheptanedioate + 2-Oxoglutarate <=> N-Acetyl-L-2-amino-6-oxopimelate + L-Glutamate (R04467, EC 2.6.1.-). Catalysed by aminotransferase: araT (HN6_00255), araT (HN6_00692).
* Links Sinigrin and Sinigrin-6-phosphate. Sinigrin + Protein N(pi)-phospho-L-histidine <=> Sinigrin-6-phosphate + Protein histidine (R13791, EC 2.7.1.-). Catalysed by beta-glucoside PTS system EIICBA component: treB (HN6_01258), HN6_01519.
* UDP-glucose <=> D-Glucose 1-phosphate. UTP + D-Glucose 1-phosphate <=> Diphosphate + UDP-glucose (R00289, EC 2.7.7.9). Catalysed by UTP--glucose-1-phosphate uridylyltransferase: galU (HN6_01053).
* D-Fructose <=> D-Fructose 6-phosphate. ATP + D-Fructose <=> ADP + D-Fructose 6-phosphate (R00760, EC 2.7.1.4). Catalysed by fructokinase: HN6_01218.
* Sucrose <=> D-Fructose. Sucrose + H2O <=> D-Fructose + D-Glucose (R00801, EC 3.2.1.26). Catalysed by beta-fructofuranosidase: scrB (HN6_00058).
* Enzyme N6-(dihydrolipoyl)lysine + NAD+ <=> Enzyme N6-(lipoyl)lysine + NADH + H+ (R07618, EC 1.8.1.4). Catalysed by dihydrolipoyl dehydrogenase: lpd.
* Sinigrin-6-phosphate + H2O <=> Allyl isothiocyanate + Sulfate + D-Glucose 6-phosphate (R13792, EC 3.2.1.86). Catalysed by 6-phospho-beta-glucosidase: HN6_01518.

[Other genes on the map]
* plsX (HN6_00553): Fatty acid/phospholipid synthesis protein plsX [K03621; EC 2.3.1.274]

Name of this pathway: Biosynthesis of secondary metabolites - Ligilactobacillus salivarius CECT 5713
KEGG pathway lsi01110
Class: Pathway map

[Modules complete in this genome]
* Cysteine biosynthesis, serine => cysteine (M00021)
* C10-C20 isoprenoid biosynthesis, bacteria (M00364)
* Threonine biosynthesis, aspartate => homoserine => threonine (M00018)
* dTDP-L-Rha biosynthesis, Glc-1P => dTDP-L-Rha (M00793)

[Related pathways]
* Glycolysis / Gluconeogenesis; Citrate cycle (TCA cycle); Pentose phosphate pathway; Ascorbate and aldarate metabolism; Ubiquinone and other terpenoid-quinone biosynthesis; Arginine biosynthesis; Purine metabolism; Alanine, aspartate and glutamate metabolism; Glycine, serine and threonine metabolism; Monobactam biosynthesis; Cysteine and methionine metabolism; Valine, leucine and isoleucine degradation; Valine, leucine and isoleucine biosynthesis; Lysine biosynthesis; Carbapenem biosynthesis; Cyanoamino acid metabolism; Starch and sucrose metabolism; Streptomycin biosynthesis; Polyketide sugar unit biosynthesis; Acarbose and validamycin biosynthesis; Glycerophospholipid metabolism; Glyoxylate and dicarboxylate metabolism; Butanoate metabolism; Riboflavin metabolism; Pantothenate and CoA biosynthesis; Terpenoid backbone biosynthesis
